Cardiolipin Biosynthesis CL(10:0/11:0/a-17:0/22:0) (SMP0176203)

Organism: Homo sapiens
Category: Metabolic

Summary
Cardiolipin (CL) is an important component of the inner mitochondrial membrane where it constitutes about 20% of the total lipid composition. It is essential for the optimal function of numerous enzymes that are involved in mitochondrial energy metabolism (Wikipedia). Cardiolipin biosynthesis occurs mainly in the mitochondria, but there also exists an alternative synthesis route for CDP-diacylglycerol that takes place in the endoplasmic reticulum. This second route may supplement this pathway. All membrane-localized enzymes are coloured dark green in the image. First, dihydroxyacetone phosphate (or glycerone phosphate) from glycolysis is used by the cytosolic enzyme glycerol-3-phosphate dehydrogenase [NAD(+)] to synthesize sn-glycerol 3-phosphate. Second, the mitochondrial outer membrane enzyme glycerol-3-phosphate acyltransferase esterifies an acyl-group to the sn-1 position of sn-glycerol 3-phosphate to form 1-acyl-sn-glycerol 3-phosphate (lysophosphatidic acid or LPA). Third, the enzyme 1-acyl-sn-glycerol-3-phosphate acyltransferase converts LPA into phosphatidic acid (PA or 1,2-diacyl-sn-glycerol 3-phosphate) by esterifying an acyl-group to the sn-2 position of the glycerol backbone. PA is then transferred to the inner mitochondrial membrane to continue cardiolipin synthesis. Fourth, magnesium-dependent phosphatidate cytidylyltransferase catalyzes the conversion of PA into CDP-diacylglycerol. Fifth, CDP-diacylglycerol--glycerol-3-phosphate 3-phosphatidyltransferase synthesizes phosphatidylglycerophosphate (PGP). Sixth, phosphatidylglycerophosphatase and protein-tyrosine phosphatase dephosphorylates PGP to form phosphatidylglycerol (PG). Last, cardiolipin synthase catalyzes the synthesis of cardiolipin by transferring a phosphatidyl group from a second CDP-diacylglycerol to PG. It requires a divalent metal cation cofactor.

Reactions among these elements
1. Dihydroxyacetone phosphate + NADH => Glycerol 3-phosphate + NAD; catalyst: Glycerol-3-phosphate dehydrogenase [NAD(+)], cytoplasmic (GPD1)
2. Decanoyl-CoA + Glycerol 3-phosphate => Coenzyme A + LysoPA(10:0/0:0); catalyst: Glycerol-3-phosphate acyltransferase (GPAM), glycerol-3-phosphate acyltransferase

Proteins
Glycerol-3-phosphate dehydrogenase [NAD(+)], cytoplasmic (GPD1, P21695); 1-Acyl-sn-glycerol-3-phosphate acyltransferase epsilon (AGPAT5, Q9NUQ2); Phosphatidate cytidylyltransferase 2 (CDS2, O95674); CDP-diacylglycerol--glycerol-3-phosphate 3-phosphatidyltransferase, mitochondrial (PGS1, Q32NB8); Phosphatidylglycerophosphatase and protein-tyrosine phosphatase 1 (PTPMT1, Q8WUK0)

Metabolites
Cytidine monophosphate; Cytidine triphosphate; Decanoyl-CoA; Dihydroxyacetone phosphate; Glycerol 3-phosphate; LysoPA(10:0/0:0); NAD; NADH; PG(16:0/16:0); Undecanoyl-CoA

References
PMID 16678169, PMID 21173190, PMID 22409430, PMID 18238778, PMID 16460752, PMID 24549054, PMID 7772607, PMID 14702039, PMID 17974005